A KEGG organism pathway
Organism: Salmonella enterica subsp. enterica serovar Paratyphi A AKU12601 (Prokaryotes > Bacteria > Enterobacteria > Salmonella)
The steps and any description are KEGG's general ones. This genome's genes are matched to them by orthology.

Genes:
  SSPA4021: probable aspartate racemase [K01779; EC 5.1.1.13]

The pathway described above: Nonribosomal peptide structures - Salmonella enterica subsp. enterica serovar Paratyphi A AKU12601
KEGG pathway sek01054
Class: Metabolism > Metabolism of terpenoids and polyketides
